Alternate Carbon Metabolism in Mycobacterium vanbaalenii PYR 1
Subsystem of EMBL GEMs Mycobacterium vanbaalenii PYR 1, a genome-scale metabolic model of Mycobacterium vanbaalenii PYR 1. It holds 77 reactions and 95 genes.
The model file names no subsystems; reactions are grouped by the subsystem or pathway that their identifiers have in BiGG, VMH, KEGG or MetaCyc, so a group may be only a fragment of its pathway.

1. 2hh24dd hydratase
   H2O + 2-Hydroxyhepta-2-4-dienedioate → 2,4-Dihydroxyhept-2-enedioate  (cytosol)
   Genes: WP_011782377.1

2. 2,4-dihydroxyhept-2-ene-1,7-dioic acid aldolase, EC 4.1.2.52
   2,4-Dihydroxyhept-2-enedioate → Pyruvate + Succinic semialdehyde  (cytosol)
   Genes: WP_011779468.1

3. 3-hydroxycinnamate hydroxylase, EC 1.14.13.127
   3-hydroxycinnamic acid + H+ + NADH + O2 → 2,3-dihydroxicinnamic acid + H2O + NAD+  (cytosol)
   Genes: WP_011781400.1

4. 2,3-dihydroxycinnamate 1,2-dioxygenase, EC 1.13.11.16
   2,3-dihydroxicinnamic acid + O2 → H+ + 2-hydroxy-6-ketononatrienedioate  (cytosol)
   Genes: WP_083767288.1

5. 2-hydroxy-6-ketononotrienedioate hydrolase, EC 3.7.1.14
   H2O + 2-hydroxy-6-ketononatrienedioate → Fumarate + H+ + 2-Oxopent-4-enoate  (cytosol)
   Genes: WP_011782448.1

6. 2-oxopent-4-enoate hydratase, EC 4.2.1.80
   H2O + 2-Oxopent-4-enoate → 4-Hydroxy-2-oxopentanoate  (cytosol)
   Genes: WP_011781547.1 or WP_011782377.1

7. 4-hydroxy-2-oxopentanoate aldolase, EC 4.1.3.39
   4-Hydroxy-2-oxopentanoate → Acetaldehyde + Pyruvate  (cytosol)
   Genes: WP_011777873.1 or WP_011782375.1

8. Aldehyde dehydrogenase (acetaldehyde, NAD), EC 1.2.1.5
   Acetaldehyde + H2O + NAD+ → Acetate + 2 H+ + NADH  (cytosol)
   Genes: WP_011777339.1 or WP_011777430.1 or WP_011777563.1 or WP_011777673.1 or WP_011778592.1 or WP_011778726.1 or WP_011779095.1 or (WP_011778897.1 and WP_011782298.1)

9. Aldehyde dehydrogenase (acetaldehyde, NADP), EC 1.2.1.5
   Acetaldehyde + H2O + NADP+ → Acetate + 2 H+ + NADPH  (cytosol)
   Genes: WP_011778726.1

10. 3-(3-hydroxy-phenyl)propionate hydroxylase, EC 1.14.13.127
   3-(3-hydroxy-phenyl)propionate + H+ + NADH + O2 → 3-(2,3-Dihydroxyphenyl)propanoate + H2O + NAD+  (cytosol)
   Genes: WP_011781400.1

11. 2,3-dihydroxypheylpropionate 1,2-dioxygenase, EC 1.13.11.16
   3-(2,3-Dihydroxyphenyl)propanoate + O2 → H+ + 2-Hydroxy-6-oxonona-2,4-diene-1,9-dioate  (cytosol)
   Genes: WP_083767288.1

12. 2-hydroxy-6-ketonona-2,4-dienedioic acid hydrolase, EC 3.7.1.14
   H2O + 2-Hydroxy-6-oxonona-2,4-diene-1,9-dioate → H+ + 2-Oxopent-4-enoate + Succinate  (cytosol)
   Genes: WP_011782448.1

13. 5-dehydro-D-gluconate reductase, EC 1.1.1.69
   5-Dehydro-D-gluconate + H+ + NADPH ⇌ D-Gluconate + NADP+  (cytosol)
   Genes: WP_011778167.1

14. Gluconokinase, EC 2.7.1.12
   ATP + D-Gluconate → 6-Phospho-D-gluconate + ADP + H+  (cytosol)
   Genes: WP_011783026.1

15. N-acetylglucosamine-6-phosphate deacetylase, EC 3.5.1.25
   N-Acetyl-D-glucosamine 6-phosphate + H2O → Acetate + D-Glucosamine 6-phosphate  (cytosol)

16. Alcohol dehydrogenase (methanol), EC 1.1.1.244
   Methanol + NAD+ ⇌ Formaldehyde + H+ + NADH  (cytosol)
   Genes: WP_011782600.1

17. Alcohol dehydrogenase (glycerol), EC 1.1.1.72
   D-Glyceraldehyde + H+ + NADH ⇌ Glycerol + NAD+  (cytosol)
   Genes: WP_011782305.1 or WP_011782411.1 or WP_011782603.1

18. Glycerol kinase, EC 2.7.1.30
   ATP + Glycerol → ADP + Glycerol 3-phosphate + H+  (cytosol)
   Genes: WP_011781086.1 or WP_011782592.1

19. Glycerol-3-phosphatase, EC 3.1.3.21
   Glycerol 3-phosphate + H2O → Glycerol + Phosphate  (cytosol)
   Genes: WP_011778686.1

20. Alcohol dehydrogenase (butanol), EC 1.1.1, 1.1.1.-
   NAD+ + Butanol ⇌ Butanal + H+ + NADH  (cytosol)
   Genes: WP_011777763.1 or WP_011782600.1 or WP_011782603.1 or WP_011782683.1

21. Aldehyde dehydrogenase (butanal, NAD)
   Butanal + H2O + NAD+ → Butyrate (n-C4:0) + 2 H+ + NADH  (cytosol)
   Genes: WP_011777673.1

22. Aldehyde dehydrogenase (phenylacetaldehyde, NAD), EC 1.2.1.5
   H2O + NAD+ + Phenylacetaldehyde ⇌ 2 H+ + NADH + Phenylacetic acid  (cytosol)
   Genes: WP_011778304.1 or WP_011779506.1

23. Aldehyde dehydrogenase (propanal, NADP)
   H2O + NADP+ + Propanal → 2 H+ + NADPH + Propionate (n-C3:0)  (cytosol)
   Genes: WP_011778726.1

24. Acetate-CoA ligase (ADP-forming), EC 6.2.1.13
   ATP + CoA + Propionate (n-C3:0) → ADP + Phosphate + Propanoyl-CoA  (cytosol)
   Genes: WP_041307168.1

25. Alkaline phosphatase, EC 3.1.3.2
   Dihydroxyacetone phosphate + H2O → Dihydroxyacetone + Phosphate  (cytosol)
   Genes: WP_011780774.1

26. Arginine deiminase, EC 3.5.3.6
   L-Arginine + H2O → L-Citrulline + Ammonium  (cytosol)
   Genes: WP_011778654.1 or WP_011781957.1 or WP_041307611.1

27. 3,5-cyclic-nucleotide phosphodiesterase
   H2O + Cyclic diguanosine monophosphate → H+ + 5-Phosphoguanylyl(3->5)guanosine  (cytosol)
   Genes: WP_011778658.1 or WP_011779202.1 or WP_011779291.1 or WP_011779562.1 or WP_036377334.1

28. Formyl-CoA Transferase, EC 2.8.3.16
   Formyl-CoA + Oxalate ⇌ Formate + Oxalyl-CoA  (cytosol)
   Genes: WP_011779214.1 or WP_011781384.1

29. Fructose-1-phosphate kinase, EC 2.7.1.56
   ATP + D-Fructose 1-phosphate → ADP + D-Fructose 1,6-bisphosphate + H+  (cytosol)
   Genes: WP_011777420.1

30. Glucarate dehydratase, EC 4.2.1.40
   D-Glucarate → 5-Dehydro-4-deoxy-D-glucarate + H2O  (cytosol)
   Genes: WP_011778290.1 or WP_011778302.1

31. 5-dehydro-4-deoxyglucarate aldolase, EC 4.1.2.20
   5-Dehydro-4-deoxy-D-glucarate → 2-Hydroxy-3-oxopropanoate + Pyruvate  (cytosol)
   Genes: WP_011779468.1

32. Hydroxypyruvate isomerase, EC 5.3.1.22
   Hydroxypyruvate ⇌ 2-Hydroxy-3-oxopropanoate  (cytosol)
   Genes: WP_011781169.1

33. Tartronate semialdehyde reductase, EC 1.1.1.60
   2-Hydroxy-3-oxopropanoate + H+ + NADH ⇌ (R)-Glycerate + NAD+  (cytosol)
   Genes: WP_011781969.1

34. Hydroxypyruvate reductase (NADH), EC 1.1.1.81
   H+ + Hydroxypyruvate + NADH → (R)-Glycerate + NAD+  (cytosol)
   Genes: WP_011778289.1 or WP_011778298.1

35. Hydroxypyruvate reductase (NADPH), EC 1.1.1.81
   H+ + Hydroxypyruvate + NADPH → (R)-Glycerate + NADP+  (cytosol)
   Genes: WP_011778298.1

36. Lactaldehyde dehydrogenase, EC 1.2.1.22
   H2O + L-Lactaldehyde + NAD+ → 2 H+ + L-Lactate + NADH  (cytosol)
   Genes: WP_011777673.1 or WP_011777763.1 or WP_011778726.1 or WP_011782305.1

37. Lacaldehyde reductase (S-propane-1,2-diol forming), EC 1.1.1.77
   H+ + L-Lactaldehyde + NADH ⇌ (S)-Propane-1,2-diol + NAD+  (cytosol)

38. Methylmalonyl-CoA mutase, EC 5.4.99.2
   Succinyl-CoA → (R)-Methylmalonyl-CoA  (cytosol)
   Genes: (WP_011779977.1 and WP_011779978.1) or (WP_011781415.1 and WP_011781416.1)

39. Methylmalonyl-CoA epimerase, EC 5.1.99.1
   (R)-Methylmalonyl-CoA ⇌ (S)-Methylmalonyl-CoA  (cytosol)
   Genes: WP_011781461.1 or WP_011781730.1

40. Phosphoglycolate phosphatase, EC 3.1.3.18
   2-Phosphoglycolate + H2O → Glycolate + Phosphate  (cytosol)
   Genes: WP_036368707.1 or WP_041306122.1 or WP_049778240.1

41. Glycolate oxidase
   Glycolate + Ubiquinone-8 → Glyoxylate + Ubiquinol-8  (cytosol)
   Genes: WP_011781617.1

42. Glycolate oxidase
   Glycolate + Menaquinone 8 → Glyoxylate + Menaquinol 8  (cytosol)
   Genes: WP_011781617.1

43. Glycolate oxidase
   2-Demethylmenaquinone 8 + Glycolate → 2-Demethylmenaquinol 8 + Glyoxylate  (cytosol)
   Genes: WP_011781617.1

44. Phosphomannomutase, EC 5.4.2.8
   D-Mannose 1-phosphate ⇌ D-Mannose 6-phosphate  (cytosol)
   Genes: WP_011778730.1 or WP_011778861.1 or WP_011778980.1

45. Mannose-6-phosphate isomerase, EC 5.3.1.8
   D-Mannose 6-phosphate ⇌ D-Fructose 6-phosphate  (cytosol)
   Genes: WP_011778982.1

46. D-fructose 6-phosphate phosphatase
   D-Fructose 6-phosphate + H2O → D-Fructose + Phosphate  (cytosol)
   Genes: WP_011778686.1

47. Hexokinase (D-fructose:ATP), EC 2.7.1.4
   ATP + D-Fructose → ADP + D-Fructose 6-phosphate + H+  (cytosol)
   Genes: WP_011782061.1

48. Xylose isomerase, EC 5.3.1.5
   D-Glucose ⇌ D-Fructose  (cytosol)
   Genes: WP_011782435.1

49. Mannose 6-phosphate phosphatase
   H2O + D-Mannose 6-phosphate → D-Mannose + Phosphate  (cytosol)
   Genes: WP_011778686.1 or WP_011780495.1

50. Hexokinase (D-mannose:ATP), EC 2.7.1.7
   ATP + D-Mannose → ADP + H+ + D-Mannose 6-phosphate  (cytosol)

51. Phosphopentomutase 2 (deoxyribose), EC 5.4.2.7
   2-Deoxy-D-ribose 1-phosphate ⇌ 2-Deoxy-D-ribose 5-phosphate  (cytosol)

52. Deoxyribose-phosphate aldolase, EC 4.1.2.4
   2-Deoxy-D-ribose 5-phosphate → Acetaldehyde + Glyceraldehyde 3-phosphate  (cytosol)
   Genes: WP_011778085.1

53. Phenylpropanoate Dioxygenase, EC 1.14.12.19
   H+ + NADH + O2 + Phenylpropanoate → Cis-3-(3-carboxyethyl)-3,5-cyclohexadiene-1,2-diol + NAD+  (cytosol)
   Genes: WP_011559094.1 and WP_011778591.1 and WP_011781569.1 and WP_011781571.1

54. 2,3-dihydroxyphenylpropionate dehydrogenase, EC 1.3.1.87
   Cis-3-(3-carboxyethyl)-3,5-cyclohexadiene-1,2-diol + NAD+ → 3-(2,3-Dihydroxyphenyl)propanoate + H+ + NADH  (cytosol)
   Genes: WP_011781566.1

55. Taurine dioxygenase, EC 1.14.11.17
   2-Oxoglutarate + O2 + Taurine → Aminoacetaldehyde + CO2 + H+ + Sulfite + Succinate  (cytosol)
   Genes: WP_011781337.1

56. UDPglucose 4-epimerase, EC 5.1.3.2
   UDPglucose ⇌ UDPgalactose  (cytosol)
   Genes: WP_011777538.1 or WP_011778155.1 or WP_011781382.1 or WP_011781735.1 or WP_011782528.1 or WP_036375481.1 or WP_086008473.1

57. 3-methyl-2-oxopentanoate dehydrogenase (ferredoxin)
   (S)-3-Methyl-2-oxopentanoate + CoA + Ferredoxin (oxidized form 4:2) ⇌ CO2 + H+ + 2-Methylbutanoyl-CoA + Ferredoxin (reduced form 4:2)  (cytosol)

58. Xylose isomerase, EC 5.3.1.5
   D-Xylose ⇌ D-Xylulose  (cytosol)
   Genes: WP_011782435.1

59. Xylulokinase, EC 2.7.1.17
   ATP + D-Xylulose → ADP + H+ + D-Xylulose 5-phosphate  (cytosol)
   Genes: WP_011779842.1 or WP_086008539.1

60. Amylomaltase (maltotriose), EC 2.4.1.25
   Maltose + Maltotriose → D-Glucose + Maltotetraose  (cytosol)
   Genes: WP_041306585.1

61. Amylomaltase (maltotetraose), EC 2.4.1.25
   Maltose + Maltotetraose → D-Glucose + Maltopentaose  (cytosol)
   Genes: WP_041306585.1

62. Amylomaltase (maltopentaose), EC 2.4.1.25
   Maltose + Maltopentaose → D-Glucose + Maltohexaose  (cytosol)
   Genes: WP_041306585.1

63. Amylomaltase (maltohexaose), EC 2.4.1.25
   Maltose + Maltohexaose → D-Glucose + Maltoheptaose  (cytosol)
   Genes: WP_041306585.1

64. Maltodextrin phosphorylase (maltopentaose), EC 2.4.1.1
   Maltopentaose + Phosphate ⇌ D-Glucose 1-phosphate + Maltotetraose  (cytosol)

65. Phosphoglucomutase, EC 5.4.2.5
   D-Glucose 1-phosphate ⇌ D-Glucose 6-phosphate  (cytosol)
   Genes: WP_041306131.1

66. Alpha,alpha-trehalose-phosphate synthase (UDP-forming), EC 2.4.1.15
   D-Glucose 6-phosphate + UDPglucose → H+ + Alpha,alpha'-Trehalose 6-phosphate + UDP  (cytosol)
   Genes: WP_011782333.1

67. Trehalose-6-phosphate hydrolase, EC 3.2.1.93
   H2O + Alpha,alpha'-Trehalose 6-phosphate → D-Glucose 6-phosphate + D-Glucose  (cytosol)
   Genes: WP_011781456.1

68. Trehalose-phosphatase, EC 3.1.3.12
   H2O + Alpha,alpha'-Trehalose 6-phosphate → Phosphate + Trehalose  (cytosol)
   Genes: WP_011782454.1 or (WP_011781262.1 and WP_011782454.1)

69. Maltose trehalose isomerase, EC 5.4.99.16
   Trehalose ⇌ Maltose  (cytosol)
   Genes: WP_011782852.1

70. Maltodextrin glucosidase (maltotetraose)
   H2O + Maltotetraose → D-Glucose + Maltotriose  (cytosol)
   Genes: WP_011780266.1

71. Maltodextrin glucosidase (maltotriose), EC 3.2.1.20
   H2O + Maltotriose → D-Glucose + Maltose  (cytosol)
   Genes: WP_011780266.1

72. Gamma-glutamyl-gamma aminobutyric acid dehydrogenase, EC 1.2.1.-
   Gamma-glutamyl-gamma-butyraldehyde + H2O + NADP+ ⇌ Gamma-glutamyl-gamma aminobutyric acid + 2 H+ + NADPH  (cytosol)
   Genes: WP_011777673.1

73. Gamma-glutamyl-gamma-aminobutyric acid hydrolase, EC 3.5.1.94
   Gamma-glutamyl-gamma aminobutyric acid + H2O → 4-Aminobutanoate + L-Glutamate  (cytosol)
   Genes: WP_011777892.1

74. Gamma glutamyl putrescine synthase, EC 6.3.1.11
   ATP + L-Glutamate + Putrescine → ADP + Gamma-glutamyl-putrescine + H+ + Phosphate  (cytosol)
   Genes: WP_011777887.1

75. Gamma glutamyl putrescine oxidase
   Gamma-glutamyl-putrescine + H2O + O2 → Gamma-glutamyl-gamma-butyraldehyde + Hydrogen peroxide + Ammonium  (cytosol)
   Genes: WP_036373193.1 or WP_041308280.1

76. Ribose 5-phosphate phosphatase
   H2O + Alpha-D-Ribose 5-phosphate → Phosphate + D-Ribose  (cytosol)
   Genes: WP_011778686.1

77. Ribokinase, EC 2.7.1.15
   ATP + D-Ribose → ADP + H+ + Alpha-D-Ribose 5-phosphate  (cytosol)
   Genes: WP_011781092.1

Genes: WP_011782377.1, WP_011781400.1, WP_011778167.1, WP_041307168.1, WP_011782600.1, WP_011782305.1, WP_011782411.1, WP_011782603.1, WP_011777763.1, WP_011782683.1, WP_011778304.1, WP_011779506.1, WP_011777339.1, WP_011777430.1, WP_011777563.1, WP_011777673.1, WP_011778592.1, WP_011778726.1, WP_011779095.1, WP_011778897.1, WP_011782298.1, WP_011780774.1, WP_041306585.1, WP_011778654.1, WP_011781957.1, WP_041307611.1, WP_011778658.1, WP_011779202.1, WP_011779291.1, WP_011779562.1, WP_036377334.1, WP_083767288.1, WP_011779468.1, WP_011781566.1, WP_011778085.1, WP_011778686.1, WP_011779214.1, WP_011781384.1, WP_011777420.1, WP_011777892.1, WP_036373193.1, WP_041308280.1, WP_011777887.1, WP_011778290.1, WP_011778302.1, WP_011781617.1, WP_011781086.1, WP_011782592.1, WP_011783026.1, WP_011782061.1, WP_011782448.1, WP_011777873.1, WP_011782375.1, WP_011781169.1, WP_011778289.1, WP_011778298.1, WP_011778982.1, WP_011780266.1, WP_011781461.1, WP_011781730.1, WP_011779977.1, WP_011779978.1, WP_011781415.1, WP_011781416.1, WP_011780495.1, WP_011782852.1, WP_011781547.1, WP_036368707.1, WP_041306122.1, WP_049778240.1, WP_041306131.1, WP_011778730.1, WP_011778861.1, WP_011778980.1, WP_011559094.1, WP_011778591.1, WP_011781569.1, WP_011781571.1, WP_011781092.1, WP_011781337.1, WP_011781456.1, WP_011782454.1, WP_011781262.1, WP_011782333.1, WP_011781969.1, WP_011777538.1, WP_011778155.1, WP_011781382.1, WP_011781735.1, WP_011782528.1, WP_036375481.1, WP_086008473.1, WP_011782435.1, WP_011779842.1, WP_086008539.1